One subsystem of Path2Models BMID000000142406, a genome-scale metabolic model of Escherichia coli (strain ATCC 33849 / DSM 4235 / NCIB 12045 / K12 / DH1): 1 reaction and 1 gene.
The model assigns no subsystems; reactions are grouped by the KEGG pathway of their KEGG reaction, so a group may be only a fragment of its pathway. Arrows are two-way because the pipeline did not curate directions.

reaction | equation | compartment | EC | gene rule | PMID
MNXR17580_i | H2O + MNXM9339 <=> D-glucopyranuronate + MNXM9322 | intracellular | 3.2.1.31 | EcDH1_2025 | -

Subsystem: Glycosaminoglycan degradation